# Cardiolipin Biosynthesis CL(i-12:0/18:2(9Z,11Z)/a-17:0/i-18:0) (SMP0049188, PW050096)

Organism: Homo sapiens
Category: Disease

## Summary
Cardiolipin (CL) is an important component of the inner mitochondrial membrane where it constitutes about 20% of the total lipid composition. It is essential for the optimal function of numerous enzymes that are involved in mitochondrial energy metabolism. (Wikipedia) Cardiolipin biosynthesis occurs mainly in the mitochondria, but there also exists an alternative synthesis route for CDP-diacylglycerol that takes place in the endoplasmic reticulum. This second route may supplement this pathway. All membrane-localized enzymes are coloured dark green in the image. First, dihydroxyacetone phosphate (or glycerone phosphate) from glycolysis is used by the cytosolic enzyme glycerol-3-phosphate dehydrogenase [NAD(+)] to synthesize sn-glycerol 3-phosphate. Second, the mitochondrial outer membrane enzyme glycerol-3-phosphate acyltransferase esterifies an acyl-group to the sn-1 position of sn-glycerol 3-phosphate to form 1-acyl-sn-glycerol 3-phosphate (lysophosphatidic acid or LPA). Third, the enzyme 1-acyl-sn-glycerol-3-phosphate acyltransferase converts LPA into phosphatidic acid (PA or 1,2-diacyl-sn-glycerol 3-phosphate) by esterifying an acyl-group to the sn-2 position of the glycerol backbone. PA is then transferred to the inner mitochondrial membrane to continue cardiolipin synthesis. Fourth, magnesium-dependent phosphatidate cytidylyltransferase catalyzes the conversion of PA into CDP-diacylglycerol. Fifth, CDP-diacylglycerol--glycerol-3-phosphate 3-phosphatidyltransferase synthesizes phosphatidylglycerophosphate (PGP). Sixth, phosphatidylglycerophosphatase and protein-tyrosine phosphatase dephosphorylates PGP to form phosphatidylglycerol (PG). Last, cardiolipin synthase catalyzes the synthesis of cardiolipin by transferring a phosphatidyl group from a second CDP-diacylglycerol to PG. It requires a divalent metal cation cofactor. Newly synthesized cardiolipins undergo remodeling, a process carried out by the enzyme tafazzin. A mutated tafazzin gene disrupts this post-synthetic remodeling and causes Barth syndrome (BTHS), an X-linked human disease (PMID: 16973164). BTHS patients seem to lack acyl specificity and consequently, many potential cardiolipin species can exist (PMID: 16226238).

## Steps
1. NADH + Dihydroxyacetone phosphate + Hydrogen Ion => NAD + Glycerol 3-phosphate; catalyst: Glycerol-3-phosphate dehydrogenase [NAD(+)], cytoplasmic (GPD1)
2. Isododecanoyl-CoA + Glycerol 3-phosphate => Coenzyme A + LPA(i-12:0/0:0); catalyst: Glycerol-3-phosphate acyltransferase 1, mitochondrial (GPAM)
3. LPA(i-12:0/0:0) + (9Z,11Z)-Octadecadienoyl-CoA => Coenzyme A + PA(i-12:0/18:2(9Z,11Z)); catalyst: 1-acyl-sn-glycerol-3-phosphate acyltransferase epsilon (AGPAT5)
4. Cytidine triphosphate + PA(i-12:0/18:2(9Z,11Z)) => CDP-DG(i-12:0/18:2(9Z,11Z)) + Pyrophosphate; catalyst: Phosphatidate cytidylyltransferase 2 (CDS2); EC 2.7.7.41
5. CDP-DG(i-12:0/18:2(9Z,11Z)) + Glycerol 3-phosphate => Cytidine monophosphate + PGP(i-12:0/18:2(9Z,11Z)); catalyst: CDP-diacylglycerol--glycerol-3-phosphate 3-phosphatidyltransferase, mitochondrial (PGS1); EC 2.7.8.5
6. PGP(i-12:0/18:2(9Z,11Z)) + Water => PG(i-12:0/18:2(9Z,11Z)) + Phosphate; catalyst: Phosphatidylglycerophosphatase and protein-tyrosine phosphatase 1 (PTPMT1)
7. CDP-DG(a-17:0/i-18:0) + PG(i-12:0/18:2(9Z,11Z)) => Cytidine monophosphate + CL(i-12:0/18:2(9Z,11Z)/a-17:0/i-18:0); catalyst: Cardiolipin synthase (CRLS1)

## Linked pathways
Glycolysis via Dihydroxyacetone phosphate

## Proteins
Phosphatidate cytidylyltransferase 2 (CDS2, O95674); Cardiolipin synthase (CRLS1, Q9UJA2); CDP-diacylglycerol--glycerol-3-phosphate 3-phosphatidyltransferase, mitochondrial (PGS1, Q32NB8); Glycerol-3-phosphate acyltransferase 1, mitochondrial (GPAM, Q9HCL2); Glycerol-3-phosphate dehydrogenase [NAD(+)], cytoplasmic (GPD1, P21695); Phosphatidylglycerophosphatase and protein-tyrosine phosphatase 1 (PTPMT1, Q8WUK0); 1-acyl-sn-glycerol-3-phosphate acyltransferase epsilon (AGPAT5, Q9NUQ2)

## Metabolites
(9Z,11Z)-Octadecadienoyl-CoA; CDP-DG(a-17:0/i-18:0); CDP-DG(i-12:0/18:2(9Z,11Z)); CL(i-12:0/18:2(9Z,11Z)/a-17:0/i-18:0); Coenzyme A; Cytidine monophosphate; Cytidine triphosphate; Dihydroxyacetone phosphate; Glycerol 3-phosphate; Hydrogen Ion; Isododecanoyl-CoA; LPA(i-12:0/0:0); NAD; NADH; PA(i-12:0/18:2(9Z,11Z)); PG(i-12:0/18:2(9Z,11Z)); PGP(i-12:0/18:2(9Z,11Z)); Phosphate; Pyrophosphate; Water

## References
PMID 16678169, PMID 21173190, PMID 22409430, PMID 18238778, PMID 16460752, PMID 24549054, PMID 7772607, PMID 14702039, PMID 17974005